Purine and Pyrimidine Biosynthesis in an organism or community that the file does not name
Subsystem of iS_1188 (pascalaldo/bigg_models_data), a genome-scale metabolic model of an organism or community that the file does not name. It holds 26 reactions and 22 genes.

1. phosphoribosylaminoimidazole carboxylase (mutase rxn), EC 5.4.99.18
   5-amino-1-(5-phospho-D-ribosyl)imidazole-4-carboxylate <-> 5-phosphoribosyl-5-carboxyaminoimidazole  (cytosol)
   Genes: S0462

2. aspartate carbamoyltransferase, EC 2.1.3.2
   L-Aspartate + Carbamoyl phosphate -> N-Carbamoyl-L-aspartate + H+ + Phosphate  (cytosol)
   Genes: (S4508 and S4507) or S4507

3. dihydroorotase, EC 3.5.2.3
   H2O + (S)-Dihydroorotate <-> H+ + N-Carbamoyl-L-aspartate  (cytosol)
   Genes: S1146

4. CTP synthase (glutamine), EC 6.3.4.2
   UTP + H2O + ATP + L-Glutamine -> L-Glutamate + 2 H+ + CTP + Phosphate + ADP  (cytosol)
   Genes: S2989

5. dihydoorotic acid dehydrogenase (quinone8)
   Ubiquinone-8 + (S)-Dihydroorotate -> Ubiquinol-8 + Orotate  (cytosol)
   Genes: S1011

6. orotate phosphoribosyltransferase, EC 2.4.2.10
   Diphosphate + Orotidine 5'-phosphate <-> Orotate + 5-Phospho-alpha-D-ribose 1-diphosphate  (cytosol)
   Genes: S4087

7. glutamine phosphoribosyldiphosphate amidotransferase, EC 2.4.2.14
   H2O + 5-Phospho-alpha-D-ribose 1-diphosphate + L-Glutamine -> L-Glutamate + 5-Phospho-beta-D-ribosylamine + Diphosphate  (cytosol)
   Genes: S2523

8. phosphoribosylglycinamide synthase, EC 6.3.4.13
   Glycine + 5-Phospho-beta-D-ribosylamine + ATP <-> N1-(5-Phospho-D-ribosyl)glycinamide + ADP + H+ + Phosphate  (cytosol)
   Genes: S3658

9. phosphoribosylglycinamide formyltransferase, EC 2.1.2.2
   10-Formyltetrahydrofolate + N1-(5-Phospho-D-ribosyl)glycinamide <-> N2-Formyl-N1-(5-phospho-D-ribosyl)glycinamide + H+ + 5,6,7,8-Tetrahydrofolate  (cytosol)
   Genes: S2693

10. phosphoribosylformylglycinamidine synthase, EC 6.3.5.3
   N2-Formyl-N1-(5-phospho-D-ribosyl)glycinamide + H2O + ATP + L-Glutamine -> ADP + L-Glutamate + H+ + 2-(Formamido)-N1-(5-phospho-D-ribosyl)acetamidine + Phosphate  (cytosol)
   Genes: S2776

11. phosphoribosylaminoimidazole synthase, EC 6.3.3.1
   ATP + 2-(Formamido)-N1-(5-phospho-D-ribosyl)acetamidine -> ADP + 2 H+ + 5-amino-1-(5-phospho-D-ribosyl)imidazole + Phosphate  (cytosol)
   Genes: S2692

12. phosphoribosylaminoimidazole carboxylase, EC 6.3.4.18
   Bicarbonate + 5-amino-1-(5-phospho-D-ribosyl)imidazole + ATP -> ADP + H+ + 5-phosphoribosyl-5-carboxyaminoimidazole + Phosphate  (cytosol)
   Genes: S0461

13. phosphoribosylaminoimidazolecarboxamide formyltransferase, EC 2.1.2.3
   10-Formyltetrahydrofolate + 5-Amino-1-(5-Phospho-D-ribosyl)imidazole-4-carboxamide <-> 5-Formamido-1-(5-phospho-D-ribosyl)imidazole-4-carboxamide + 5,6,7,8-Tetrahydrofolate  (cytosol)
   Genes: S3657

14. IMP cyclohydrolase, EC 2.1.2.3, 3.5.4.10
   H2O + IMP <-> 5-Formamido-1-(5-phospho-D-ribosyl)imidazole-4-carboxamide  (cytosol)
   Genes: S3657

15. GAR transformylase-T, EC 2.1.2, 2.1.2.-
   Formate + N1-(5-Phospho-D-ribosyl)glycinamide + ATP -> ADP + N2-Formyl-N1-(5-phospho-D-ribosyl)glycinamide + H+ + Phosphate  (cytosol)
   Genes: S1925

16. dihydroorotic acid (menaquinone-8)
   (S)-Dihydroorotate + Menaquinone 8 -> Menaquinol 8 + Orotate  (cytosol)
   Genes: S1011

17. orotidine-5'-phosphate decarboxylase, EC 4.1.1.23
   H+ + Orotidine 5'-phosphate -> UMP + CO2  (cytosol)
   Genes: S1368

18. phosphoribosylaminoimidazolesuccinocarboxamide synthase, EC 6.3.2.6
   5-amino-1-(5-phospho-D-ribosyl)imidazole-4-carboxylate + L-Aspartate + ATP -> ADP + H+ + Phosphate + (S)-2-[5-Amino-1-(5-phospho-D-ribosyl)imidazole-4-carboxamido]succinate  (cytosol)
   Genes: S2669

19. adenylosuccinate lyase, EC 4.3.2.2
   (S)-2-[5-Amino-1-(5-phospho-D-ribosyl)imidazole-4-carboxamido]succinate <-> 5-Amino-1-(5-Phospho-D-ribosyl)imidazole-4-carboxamide + Fumarate  (cytosol)
   Genes: S1233

20. adenylsuccinate lyase, EC 4.3.2.2
   N6-(1,2-Dicarboxyethyl)-AMP <-> AMP + Fumarate  (cytosol)
   Genes: S1233

21. Fumarate dependent DHORD, EC 1.3.98.1
   Fumarate + (S)-Dihydroorotate -> Succinate + Orotate  (cytosol)

22. phosphoribosylaminoimidazolesuccinocarboxamide synthase
   5-amino-1-(5-phospho-D-ribosyl)imidazole-4-carboxylate + L-Aspartate + ATP <-> ADP + H+ + (S)-2-[5-Amino-1-(5-phospho-D-ribosyl)imidazole-4-carboxamido]succinate + Phosphate  (cytosol)
   Genes: S2669

23. adenylosuccinate synthase, EC 6.3.4.4
   IMP + L-Aspartate + GTP -> GDP + 2 H+ + Phosphate + N6-(1,2-Dicarboxyethyl)-AMP  (cytosol)
   Genes: S4600

24. GMP reductase, EC 1.7.1.7
   GMP + 2 H+ + NADPH -> IMP + NADP+ + Ammonium  (cytosol)
   Genes: S0103

25. IMP dehydrogenase, EC 1.1.1.205
   IMP + H2O + NAD+ -> H+ + Xanthosine 5'-phosphate + NADH  (cytosol)
   Genes: S2726

26. GMP synthase, EC 6.3.5.2
   H2O + ATP + Xanthosine 5'-phosphate + L-Glutamine -> GMP + L-Glutamate + 2 H+ + Diphosphate + AMP  (cytosol)
   Genes: S2725

Genes: S1233, S4600, S3657, S0461, S0462, S4508, S4507, S2989, S1011, S1146, S2693, S1925, S2523, S0103, S2725, S2726, S1368, S4087, S3658, S2692, S2669, S2776